Pathway: Biosynthesis of secondary metabolites - Chitinophaga caeni (part 2 of 2)
KEGG pathway cbae01110
Organism: Chitinophaga caeni (Prokaryotes > Bacteria > Bacteroidota > Chitinophaga)
Projected from a reference pathway through KEGG orthologs, so not all of it need apply to this organism.

## Further reactions
* Phoenicoxanthin <=> Astaxanthin. Phoenicoxanthin + 2 Reduced ferredoxin + H+ + Oxygen <=> Astaxanthin + 2 Oxidized ferredoxin + H2O (R07572, EC 1.14.15.24). Catalysed by beta-carotene 3-hydroxylase: COR50_11725.
* L-Arogenate <=> L-Phenylalanine. L-Arogenate <=> L-Phenylalanine + H2O + CO2 (R00691, EC 4.2.1.51). Catalysed by prephenate dehydratase: COR50_11065.
* trans,trans-Farnesyl diphosphate <=> di-trans,poly-cis-Undecaprenyl diphosphate. trans,trans-Farnesyl diphosphate + 8 Isopentenyl diphosphate <=> di-trans,poly-cis-Undecaprenyl diphosphate + 8 Diphosphate (R06447, EC 2.5.1.31). Catalysed by undecaprenyl diphosphate synthase: COR50_03355.
* trans,trans-Farnesyl diphosphate <=> all-trans-Octaprenyl diphosphate. trans,trans-Farnesyl diphosphate + 5 Isopentenyl diphosphate <=> all-trans-Octaprenyl diphosphate + 5 Diphosphate (R09248, EC 2.5.1.90). Catalysed by octaprenyl-diphosphate synthase: COR50_08845.
* Acyl-carrier protein + Malonyl-CoA <=> Malonyl-[acyl-carrier protein]. Malonyl-CoA + Acyl-carrier protein <=> CoA + Malonyl-[acyl-carrier protein] (R01626, EC 2.3.1.39). Catalysed by [acyl-carrier-protein] S-malonyltransferase: fabD (COR50_08985).
* Acetyl-CoA <=> Malonyl-CoA. ATP + Acetyl-CoA + HCO3- <=> ADP + Orthophosphate + Malonyl-CoA (R00742, EC 6.4.1.2). Catalysed by acetyl-CoA carboxylase, biotin carboxylase subunit: accC (COR50_09410), accC (COR50_09965); acetyl-CoA carboxylase carboxyl transferase subunit alpha: COR50_00390; acetyl-CoA carboxylase carboxyl transferase subunit beta: COR50_15970; acetyl-CoA carboxylase biotin carboxyl carrier protein: accB (COR50_09960).
* Acetaldehyde <=> Acetate. Acetaldehyde + NAD+ + H2O <=> Acetate + NADH + H+ (R00710, EC 1.2.1.3). Catalysed by aldehyde dehydrogenase (NAD+): COR50_06555.
* Acetate <=> Acetyl-CoA. ATP + Acetate + CoA <=> AMP + Diphosphate + Acetyl-CoA (R00235, EC 6.2.1.1). Catalysed by acetyl-CoA synthetase: acs (COR50_06135).
* Propanoyl-CoA + Acetyl-CoA <=> 2-Methylacetoacetyl-CoA. Propanoyl-CoA + Acetyl-CoA <=> CoA + 2-Methylacetoacetyl-CoA (R00927, EC 2.3.1.16). Catalysed by acetyl-CoA acyltransferase: COR50_01650.
* cis-beta-D-Glucosyl-2-hydroxycinnamate <=> cis-2-Hydroxycinnamate. cis-beta-D-Glucosyl-2-hydroxycinnamate + H2O <=> cis-2-Hydroxycinnamate + D-Glucose (R04998, EC 3.2.1.21). Catalysed by beta-glucosidase: COR50_10570.
* Malonyl-CoA <=> Dodecanoyl-[acyl-carrier protein]. Malonyl-CoA + Acetyl-CoA <=> Dodecanoyl-[acyl-carrier protein] (R11671). Catalysed by 3-oxoacyl-[acyl-carrier protein] reductase: COR50_03555, fabG (COR50_05775), COR50_10640; enoyl-[acyl-carrier protein] reductase I: COR50_09345; [acyl-carrier-protein] S-malonyltransferase: fabD.
* L-Aspartate <=> Oxaloacetate. L-Aspartate + 2-Oxoglutarate <=> Oxaloacetate + L-Glutamate (R00355, EC 2.6.1.1). Catalysed by aspartate aminotransferase: COR50_04725, COR50_09875, COR50_12190.
* Oxaloacetate <=> Phosphoenolpyruvate. ATP + Oxaloacetate <=> ADP + Phosphoenolpyruvate + CO2 (R00341, EC 4.1.1.49). Catalysed by phosphoenolpyruvate carboxykinase (ATP): pckA (COR50_09110).
* Pyruvate <=> Phosphoenolpyruvate. ATP + Pyruvate <=> ADP + Phosphoenolpyruvate (R00200, EC 2.7.1.40). Catalysed by pyruvate kinase: pyk (COR50_12790).
* Pyruvate <=> Acetyl-CoA. Pyruvate + CoA + NAD+ <=> Acetyl-CoA + CO2 + NADH + H+ (R00209, EC 1.2.1.104). Catalysed by pyruvate dehydrogenase E1 component subunit alpha: pdhA (COR50_16120); pyruvate dehydrogenase E1 component subunit beta: COR50_12680; dihydrolipoyl dehydrogenase: lpdA; pyruvate dehydrogenase E2 component (dihydrolipoyllysine-residue acetyltransferase): COR50_01530.
* Pyruvate <=> Acetyl-CoA. 2 Reduced ferredoxin + Acetyl-CoA + CO2 + 2 H+ <=> 2 Oxidized ferredoxin + Pyruvate + CoA (R01196, EC 1.2.7.11). Catalysed by 2-oxoglutarate/2-oxoacid ferredoxin oxidoreductase subunit alpha: COR50_02595; 2-oxoglutarate/2-oxoacid ferredoxin oxidoreductase subunit beta: COR50_03445.
* 4-Coumarate <=> 4-Hydroxystyrene. 4-Coumarate <=> 4-Hydroxystyrene + CO2 (R02952, EC 4.1.1.102). Catalysed by flavin prenyltransferase: COR50_12930.
* Sinapyl alcohol <=> Syringyl lignin (R03919, EC 1.11.1.21). Catalysed by catalase-peroxidase: katG (COR50_17110).
* L-Tyrosine <=> 3-(4-Hydroxyphenyl)pyruvate. L-Tyrosine + 2-Oxoglutarate <=> 3-(4-Hydroxyphenyl)pyruvate + L-Glutamate (R00734, EC 2.6.1.1, 2.6.1.9). Catalysed by aspartate aminotransferase: COR50_04725, COR50_09875, COR50_12190; histidinol-phosphate aminotransferase: hisC, COR50_17915.
* Coniferyl alcohol <=> Guaiacyl lignin (R02596, EC 1.11.1.21). Catalysed by catalase-peroxidase: katG.
* 4-Coumaryl alcohol <=> p-Hydroxyphenyl lignin (R04007, EC 1.11.1.21). Catalysed by catalase-peroxidase: katG.
* all-trans-Neurosporene <=> beta-Zeacarotene (R04801, EC 5.5.1.19). Catalysed by lycopene beta-cyclase: COR50_11730.
* Dimethylallyl diphosphate <=> tRNA containing 6-isopentenyladenosine. Dimethylallyl diphosphate + tRNA adenine <=> Diphosphate + tRNA containing 6-isopentenyladenosine (R01122, EC 2.5.1.75). Catalysed by tRNA dimethylallyltransferase: COR50_13210.
* Dimethylallyl diphosphate <=> 1-Hydroxy-2-methyl-2-butenyl 4-diphosphate. Dimethylallyl diphosphate + 2 Oxidized ferredoxin + H2O <=> 1-Hydroxy-2-methyl-2-butenyl 4-diphosphate + 2 Reduced ferredoxin + 2 H+ (R08210, EC 1.17.7.4). Catalysed by 4-hydroxy-3-methylbut-2-en-1-yl diphosphate reductase: COR50_22065.
* Chorismate <=> 3-[(1-Carboxyvinyl)oxy]benzoate. Chorismate <=> 3-[(1-Carboxyvinyl)oxy]benzoate + H2O (R10666, EC 4.2.1.151). Catalysed by chorismate dehydratase: COR50_14560.
* 3-[(1-Carboxyvinyl)oxy]benzoate <=> 6-Amino-6-deoxyfutalosine. S-Adenosyl-L-methionine + 3-[(1-Carboxyvinyl)oxy]benzoate + H2O <=> 6-Amino-6-deoxyfutalosine + L-Methionine + HCO3- (R10667, EC 2.5.1.120). Catalysed by aminodeoxyfutalosine synthase: COR50_18635.
* Dehypoxanthine futalosine <=> Cyclic dehypoxanthine futalosine. Dehypoxanthine futalosine + S-Adenosyl-L-methionine <=> Cyclic dehypoxanthine futalosine + 5'-Deoxyadenosine + L-Methionine (R08588, EC 1.21.98.1). Catalysed by cyclic dehypoxanthinyl futalosine synthase: mqnC (COR50_04970).
* Cyclic dehypoxanthine futalosine <=> 1,4-Dihydroxy-6-naphthoate. Cyclic dehypoxanthine futalosine <=> 1,4-Dihydroxy-6-naphthoate + Glycerone (R08589, EC 4.1.99.29). Catalysed by 5,8-dihydroxy-2-naphthoate synthase: COR50_09005.
* 6-Amino-6-deoxyfutalosine <=> Futalosine. 6-Amino-6-deoxyfutalosine + H2O <=> Futalosine + Ammonia (R10695, EC 3.5.4.40). Catalysed by aminodeoxyfutalosine deaminase: COR50_06640.
* Futalosine <=> Dehypoxanthine futalosine. Futalosine + H2O <=> Dehypoxanthine futalosine + Hypoxanthine (R08587, EC 3.2.2.26). Catalysed by futalosine hydrolase: mqnB (COR50_09000).
* L-Histidine <=> Histamine. L-Histidine <=> Histamine + CO2 (R01167, EC 4.1.1.22). Catalysed by histidine decarboxylase: COR50_16185.
* 2-Oxoglutarate <=> Succinyl-CoA. 2 Reduced ferredoxin + Succinyl-CoA + CO2 + 2 H+ <=> 2 Oxidized ferredoxin + 2-Oxoglutarate + CoA (R01197, EC 1.2.7.11, 1.2.7.3). Catalysed by 2-oxoglutarate/2-oxoacid ferredoxin oxidoreductase subunit alpha: COR50_02595; 2-oxoglutarate/2-oxoacid ferredoxin oxidoreductase subunit beta: COR50_03445.
* 2-Oxoglutarate <=> Succinyl-CoA. 2-Oxoglutarate + CoA + NAD+ <=> Succinyl-CoA + CO2 + NADH + H+ (R08549, EC 1.2.1.105). Catalysed by 2-oxoglutarate dehydrogenase E1 component: COR50_00570; dihydrolipoyl dehydrogenase: lpdA; 2-oxoglutarate dehydrogenase E2 component (dihydrolipoamide succinyltransferase): COR50_00565, COR50_12845.
* L-Glutamate <=> 2-Oxoglutarate. 2 L-Glutamate + NADP+ <=> L-Glutamine + 2-Oxoglutarate + NADPH + H+ (R00114, EC 1.4.1.13). Catalysed by glutamate synthase (NADPH) large chain: COR50_05325; glutamate synthase (NADPH) small chain: gltD (COR50_05320).
* N-Acetyl-L-glutamate <=> N-Acetyl-L-glutamate 5-phosphate. ATP + N-Acetyl-L-glutamate <=> ADP + N-Acetyl-L-glutamate 5-phosphate (R02649, EC 2.7.2.8). Catalysed by acetylglutamate kinase: argB (COR50_21480).
* Uroporphyrinogen I <=> Coproporphyrinogen I. Uroporphyrinogen I <=> Coproporphyrinogen I + 4 CO2 (R04972, EC 4.1.1.37). Catalysed by uroporphyrinogen decarboxylase: hemE.
* Protoporphyrin <=> Magnesium protoporphyrin. ATP + Protoporphyrin + Magnesium cation + H2O <=> ADP + Orthophosphate + Magnesium protoporphyrin + 2 H+ (R03877, EC 6.6.1.1). Catalysed by magnesium chelatase subunit I: COR50_18520.
* Heme <=> Heme O. Heme + H2O + trans,trans-Farnesyl diphosphate <=> Heme O + Diphosphate (R07411, EC 2.5.1.141). Catalysed by heme o synthase: cyoE (COR50_03835).
* Heme O <=> Heme A. Heme O + H2O + 2 Acceptor <=> Heme A + 2 Reduced acceptor (R07412, EC 1.17.99.9). Catalysed by heme a synthase: COR50_05545.
* 3-Phospho-D-glycerate <=> 3-Phospho-D-glyceroyl phosphate. ATP + 3-Phospho-D-glycerate <=> ADP + 3-Phospho-D-glyceroyl phosphate (R01512, EC 2.7.2.3). Catalysed by phosphoglycerate kinase: pgk (COR50_08515).
* 3-Phospho-D-glycerate <=> 3-Phosphonooxypyruvate. 3-Phospho-D-glycerate + NAD+ <=> 3-Phosphonooxypyruvate + NADH + H+ (R01513, EC 1.1.1.95). Catalysed by D-3-phosphoglycerate dehydrogenase / 2-oxoglutarate reductase: COR50_07760, COR50_15265.
* L-Serine <=> Pyruvate. L-Serine <=> Pyruvate + Ammonia (R00220, EC 4.3.1.17, 4.3.1.19). Catalysed by L-serine dehydratase: COR50_12140; threonine dehydratase: COR50_10970.
* O-Phospho-L-serine <=> 3-Phosphonooxypyruvate. O-Phospho-L-serine + 2-Oxoglutarate <=> 3-Phosphonooxypyruvate + L-Glutamate (R04173, EC 2.6.1.52). Catalysed by phosphoserine aminotransferase: COR50_02680.
* L-Serine <=> L-Cysteine. L-Serine + Hydrogen sulfide <=> L-Cysteine + H2O (R00891, EC 4.2.1.22). Catalysed by cystathionine beta-synthase: COR50_15955.
* L-Serine <=> L-Cystathionine. L-Serine + L-Homocysteine <=> L-Cystathionine + H2O (R01290, EC 4.2.1.22). Catalysed by cystathionine beta-synthase: COR50_15955.
* L-Cystathionine <=> L-Cysteine. L-Cystathionine + H2O <=> L-Cysteine + Ammonia + 2-Oxobutanoate (R01001, EC 4.4.1.1). Catalysed by cystathionine gamma-lyase / homocysteine desulfhydrase: COR50_21245.
* L-Homocysteine <=> L-Methionine. 5-Methyltetrahydrofolate + L-Homocysteine <=> Tetrahydrofolate + L-Methionine (R00946, EC 2.1.1.13). Catalysed by 5-methyltetrahydrofolate--homocysteine methyltransferase: COR50_06035, COR50_06040.
* 2-(2'-Methylthio)ethylmalic acid <=> 3-(2'-Methylthio)ethylmalic acid (R08620, EC 4.2.1.170). Catalysed by 3-isopropylmalate/(R)-2-methylmalate dehydratase large subunit: leuC.
* 2-Oxo-5-methylthiopentanoic acid <=> Homomethionine. 2-Oxo-5-methylthiopentanoic acid + L-Amino acid <=> Homomethionine + 2-Oxo acid (R08622, EC 2.6.1.-). Catalysed by branched-chain amino acid aminotransferase: COR50_09660, COR50_10945.
* D-Glycerate <=> 2-Phospho-D-glycerate. D-Glycerate + ATP <=> 2-Phospho-D-glycerate + ADP (R08572, EC 2.7.1.165). Catalysed by glycerate 2-kinase: COR50_00830.
* 2-Phospho-D-glycerate <=> Phosphoenolpyruvate. 2-Phospho-D-glycerate <=> Phosphoenolpyruvate + H2O (R00658, EC 4.2.1.11). Catalysed by enolase 1/2/3: COR50_02920.
* 2-Phospho-D-glycerate <=> 3-Phospho-D-glycerate (R01518, EC 5.4.2.11, 5.4.2.12). Catalysed by 2,3-bisphosphoglycerate-dependent phosphoglycerate mutase: COR50_18800; 2,3-bisphosphoglycerate-independent phosphoglycerate mutase: COR50_06445.
* Ammonia <=> L-Glutamine. L-Glutamine + H2O <=> L-Glutamate + Ammonia (R00256, EC 3.5.1.2, 6.3.5.5). Catalysed by carbamoyl-phosphate synthase large subunit: COR50_06175; carbamoyl-phosphate synthase small subunit: COR50_09870; phosphoribosylformylglycinamidine synthase subunit PurQ / glutaminase: COR50_08070.
* L-Proline <=> (S)-1-Pyrroline-5-carboxylate. L-Proline + NAD+ <=> (S)-1-Pyrroline-5-carboxylate + NADH + H+ (R01248, EC 1.5.1.2). Catalysed by pyrroline-5-carboxylate reductase: proC (COR50_04570).
* L-Proline <=> (S)-1-Pyrroline-5-carboxylate. L-Proline + NADP+ <=> (S)-1-Pyrroline-5-carboxylate + NADPH + H+ (R01251, EC 1.5.1.2). Catalysed by pyrroline-5-carboxylate reductase: proC.
* L-Proline <=> (S)-1-Pyrroline-5-carboxylate. L-Proline + Quinone <=> (S)-1-Pyrroline-5-carboxylate + Hydroquinone (R01253, EC 1.5.5.2). Catalysed by proline dehydrogenase: COR50_12655, COR50_13760.
* ATP + Glycerol <=> ADP + sn-Glycerol 3-phosphate (R00847, EC 2.7.1.30). Catalysed by glycerol kinase: glpK (COR50_09610), glpK (COR50_10080).
* Links D-Glyceraldehyde and D-Glycerate. D-Glyceraldehyde + NAD+ + H2O <=> D-Glycerate + NADH + H+ (R01752, EC 1.2.1.3). Catalysed by aldehyde dehydrogenase (NAD+): COR50_06555.
* CDP-diacylglycerol <=> Phosphatidylserine. CDP-diacylglycerol + L-Serine <=> CMP + Phosphatidylserine (R01800, EC 2.7.8.8). Catalysed by CDP-diacylglycerol---serine O-phosphatidyltransferase: COR50_09120.
* Phosphatidylserine <=> Phosphatidylethanolamine. Phosphatidylserine <=> Phosphatidylethanolamine + CO2 (R02055, EC 4.1.1.65). Catalysed by phosphatidylserine decarboxylase: COR50_04600.
* Phosphatidate <=> CDP-diacylglycerol. CTP + Phosphatidate <=> Diphosphate + CDP-diacylglycerol (R01799, EC 2.7.7.41). Catalysed by phosphatidate cytidylyltransferase: COR50_04595.
* Phosphatidate <=> 1-Acyl-sn-glycerol 3-phosphate. Phosphatidate + CoA <=> 1-Acyl-sn-glycerol 3-phosphate + Acyl-CoA (R02241, EC 2.3.1.51). Catalysed by 1-acyl-sn-glycerol-3-phosphate acyltransferase: COR50_20905.
* Phosphatidylcholine <=> 1,2-Diacyl-sn-glycerol. Phosphatidylcholine + H2O <=> 1,2-Diacyl-sn-glycerol + Choline phosphate (R01312, EC 3.1.4.3). Catalysed by phospholipase C: COR50_11735, COR50_16855.
* Phosphatidylethanolamine <=> 1,2-Diacyl-sn-glycerol. Phosphatidylethanolamine + H2O <=> 1,2-Diacyl-sn-glycerol + Ethanolamine phosphate (R02052, EC 3.1.4.3). Catalysed by phospholipase C: COR50_11735, COR50_16855.
* ADP <=> ATP. ATP + NDP <=> ADP + Nucleoside triphosphate (R00331, EC 2.7.4.6). Catalysed by nucleoside-diphosphate kinase: COR50_16220.
* L-Ornithine <=> L-Glutamate 5-semialdehyde. L-Ornithine + 2-Oxoglutarate <=> L-Glutamate 5-semialdehyde + L-Glutamate (R00667, EC 2.6.1.13). Catalysed by ornithine--oxo-acid transaminase: rocD (COR50_16525).
* N-Acetyl-L-glutamate 5-semialdehyde <=> N-Acetyl-L-glutamate 5-phosphate. N-Acetyl-L-glutamate 5-semialdehyde + Orthophosphate + NADP+ <=> N-Acetyl-L-glutamate 5-phosphate + NADPH + H+ (R03443, EC 1.2.1.38). Catalysed by N-acetyl-gamma-glutamyl-phosphate reductase: COR50_21495.
* sn-Glycerol 3-phosphate <=> Glycerone phosphate. sn-Glycerol 3-phosphate + NAD+ <=> Glycerone phosphate + NADH + H+ (R00842, EC 1.1.1.94). Catalysed by glycerol-3-phosphate dehydrogenase (NAD(P)+): COR50_00165, COR50_06385.
* sn-Glycerol 3-phosphate <=> Glycerone phosphate. sn-Glycerol 3-phosphate + NADP+ <=> Glycerone phosphate + NADPH + H+ (R00844, EC 1.1.1.94). Catalysed by glycerol-3-phosphate dehydrogenase (NAD(P)+): COR50_00165, COR50_06385.
* sn-Glycerol 3-phosphate <=> Glycerone phosphate. sn-Glycerol 3-phosphate + FAD <=> Glycerone phosphate + FADH2 (R00848, EC 1.1.5.3). Catalysed by glycerol-3-phosphate dehydrogenase: COR50_09615.
* sn-Glycerol 3-phosphate <=> 1-Acyl-sn-glycerol 3-phosphate. Acyl phosphate + sn-Glycerol 3-phosphate <=> 1-Acyl-sn-glycerol 3-phosphate + Orthophosphate (R12241, EC 2.3.1.275). Catalysed by acyl phosphate:glycerol-3-phosphate acyltransferase: plsY (COR50_21290).
* D-Ribulose 5-phosphate <=> D-Xylulose 5-phosphate (R01529, EC 5.1.3.1). Catalysed by ribulose-phosphate 3-epimerase: COR50_15830.
* 2-Polyprenyl-6-methoxy-1,4-benzoquinone <=> 2-Polyprenyl-3-methyl-6-methoxy-1,4-benzoquinone. 2-Polyprenyl-6-methoxy-1,4-benzoquinone + S-Adenosyl-L-methionine <=> 2-Polyprenyl-3-methyl-6-methoxy-1,4-benzoquinone + S-Adenosyl-L-homocysteine (R08774). Catalysed by demethylmenaquinone methyltransferase / 2-methoxy-6-polyprenyl-1,4-benzoquinol methylase: COR50_01575.
* D-Fructose 6-phosphate <=> D-Fructose 1,6-bisphosphate. ATP + D-Fructose 6-phosphate <=> ADP + D-Fructose 1,6-bisphosphate (R00756, EC 2.7.1.11). Catalysed by 6-phosphofructokinase 1: pfkA (COR50_12795).
* D-Fructose 1,6-bisphosphate <=> Glycerone phosphate + D-Glyceraldehyde 3-phosphate (R01068, EC 4.1.2.13). Catalysed by fructose-bisphosphate aldolase, class II: COR50_15965.
* D-Glyceraldehyde 3-phosphate <=> Glycerone phosphate (R01015, EC 5.3.1.1). Catalysed by triosephosphate isomerase (TIM): COR50_20975.
* D-Glyceraldehyde 3-phosphate <=> 3-Phospho-D-glyceroyl phosphate. D-Glyceraldehyde 3-phosphate + Orthophosphate + NAD+ <=> 3-Phospho-D-glyceroyl phosphate + NADH + H+ (R01061, EC 1.2.1.12). Catalysed by glyceraldehyde 3-phosphate dehydrogenase (phosphorylating): gap (COR50_08510).
* D-Glyceraldehyde 3-phosphate + D-Fructose 6-phosphate <=> D-Erythrose 4-phosphate + D-Xylulose 5-phosphate. D-Fructose 6-phosphate + D-Glyceraldehyde 3-phosphate <=> D-Erythrose 4-phosphate + D-Xylulose 5-phosphate (R01067, EC 2.2.1.1). Catalysed by transketolase: COR50_06825, COR50_07630.
* D-Glyceraldehyde 3-phosphate + Sedoheptulose 7-phosphate <=> D-Xylulose 5-phosphate + D-Ribose 5-phosphate. Sedoheptulose 7-phosphate + D-Glyceraldehyde 3-phosphate <=> D-Ribose 5-phosphate + D-Xylulose 5-phosphate (R01641, EC 2.2.1.1). Catalysed by transketolase: COR50_06825, COR50_07630.
* D-Ribose 5-phosphate <=> 5-Phospho-alpha-D-ribose 1-diphosphate. ATP + D-Ribose 5-phosphate <=> AMP + 5-Phospho-alpha-D-ribose 1-diphosphate (R01049, EC 2.7.6.1). Catalysed by ribose-phosphate pyrophosphokinase: COR50_06970, COR50_09470.
* D-Ribose 5-phosphate <=> D-Ribulose 5-phosphate (R01056, EC 5.3.1.6). Catalysed by ribose 5-phosphate isomerase A: COR50_05185; ribose 5-phosphate isomerase B: rpiB (COR50_03515).
* D-Glyceraldehyde 3-phosphate + Sedoheptulose 7-phosphate <=> D-Erythrose 4-phosphate + D-Fructose 6-phosphate. Sedoheptulose 7-phosphate + D-Glyceraldehyde 3-phosphate <=> D-Erythrose 4-phosphate + D-Fructose 6-phosphate (R08575, EC 2.2.1.2). Catalysed by transaldolase: fsa (COR50_10085).
* D-Fructose 6-phosphate <=> D-Fructose 1,6-bisphosphate. D-Fructose 1,6-bisphosphate + H2O <=> D-Fructose 6-phosphate + Orthophosphate (R00762, EC 3.1.3.11). Catalysed by fructose-1,6-bisphosphatase I: COR50_15725.
* 2-Oxoadipate <=> Glutaryl-CoA. 2-Oxoadipate + CoA + NAD+ <=> Glutaryl-CoA + CO2 + NADH + H+ (R01933, EC 1.2.1.-). Catalysed by dihydrolipoyl dehydrogenase: lpdA; 2-oxoglutarate dehydrogenase E2 component (dihydrolipoamide succinyltransferase): COR50_00565, COR50_12845.
* Glutaryl-CoA <=> Crotonoyl-CoA. Glutaryl-CoA + Electron-transferring flavoprotein <=> Crotonoyl-CoA + Reduced electron-transferring flavoprotein + CO2 (R02488, EC 1.3.8.6). Catalysed by glutaryl-CoA dehydrogenase: COR50_11345.
* Indole <=> L-Tryptophan. L-Serine + Indole <=> L-Tryptophan + H2O (R00674, EC 4.2.1.20). Catalysed by tryptophan synthase alpha chain: COR50_10470; tryptophan synthase beta chain: trpB.
* L-Arginine <=> Urea + L-Ornithine. L-Arginine + H2O <=> L-Ornithine + Urea (R00551, EC 3.5.3.1). Catalysed by arginase: COR50_12010.
* L-Arginine <=> Agmatine. L-Arginine <=> Agmatine + CO2 (R00566, EC 4.1.1.19). Catalysed by arginine decarboxylase: COR50_12325.
* Agmatine <=> Putrescine. Agmatine + H2O <=> Putrescine + Urea (R01157, EC 3.5.3.11). Catalysed by agmatinase: COR50_15660.
* Propanoyl-CoA <=> (S)-Methylmalonyl-CoA. ATP + Propanoyl-CoA + HCO3- <=> ADP + Orthophosphate + (S)-Methylmalonyl-CoA (R01859, EC 6.4.1.3). Catalysed by propionyl-CoA carboxylase beta subunit: COR50_12955.
* Prephenate <=> 3-(4-Hydroxyphenyl)pyruvate. Prephenate + NAD+ <=> 3-(4-Hydroxyphenyl)pyruvate + CO2 + NADH + H+ (R01728, EC 1.3.1.12). Catalysed by prephenate dehydrogenase: COR50_11075.
* Isocitrate <=> Oxalosuccinate. Isocitrate + NADP+ <=> Oxalosuccinate + NADPH + H+ (R01899, EC 1.1.1.42). Catalysed by isocitrate dehydrogenase: COR50_21860, COR50_21865.
* Oxalosuccinate <=> 2-Oxoglutarate. Oxalosuccinate <=> 2-Oxoglutarate + CO2 (R00268, EC 1.1.1.42). Catalysed by isocitrate dehydrogenase: COR50_21860, COR50_21865.
* (S)-Malate <=> Fumarate. (S)-Malate <=> Fumarate + H2O (R01082, EC 4.2.1.2). Catalysed by fumarate hydratase, class II: fumC (COR50_07455).
* D-Glucose 1-phosphate <=> alpha-D-Glucose 6-phosphate (R00959, EC 5.4.2.2). Catalysed by phosphoglucomutase: COR50_13590.
* alpha-D-Glucose 6-phosphate <=> beta-D-Glucose 6-phosphate (R02739, EC 5.3.1.9). Catalysed by glucose-6-phosphate isomerase: COR50_16310.
* beta-D-Glucose 6-phosphate <=> D-Glucono-1,5-lactone 6-phosphate. beta-D-Glucose 6-phosphate + NADP+ <=> D-Glucono-1,5-lactone 6-phosphate + NADPH + H+ (R02736, EC 1.1.1.363, 1.1.1.49). Catalysed by glucose-6-phosphate 1-dehydrogenase: zwf (COR50_01050).
* D-Glucono-1,5-lactone 6-phosphate <=> 6-Phospho-D-gluconate. D-Glucono-1,5-lactone 6-phosphate + H2O <=> 6-Phospho-D-gluconate (R02035, EC 3.1.1.31). Catalysed by 6-phosphogluconolactonase: pgl (COR50_01045); 6-phosphogluconolactonase: COR50_13375.
* 6-Phospho-D-gluconate <=> D-Ribulose 5-phosphate. 6-Phospho-D-gluconate + NADP+ <=> D-Ribulose 5-phosphate + CO2 + NADPH + H+ (R01528, EC 1.1.1.44). Catalysed by 6-phosphogluconate dehydrogenase: COR50_01055.
* 6-Phospho-D-gluconate <=> D-Ribulose 5-phosphate. 6-Phospho-D-gluconate + NAD+ <=> D-Ribulose 5-phosphate + CO2 + NADH + H+ (R10221, EC 1.1.1.343). Catalysed by 6-phosphogluconate dehydrogenase: COR50_01055.
* beta-D-Glucose 6-phosphate <=> D-Glucono-1,5-lactone 6-phosphate. beta-D-Glucose 6-phosphate + NAD+ <=> D-Glucono-1,5-lactone 6-phosphate + NADH + H+ (R10907, EC 1.1.1.363). Catalysed by glucose-6-phosphate 1-dehydrogenase: zwf.
* alpha-D-Glucose 6-phosphate <=> beta-D-Fructose 6-phosphate (R02740, EC 5.3.1.9). Catalysed by glucose-6-phosphate isomerase: COR50_16310.
* alpha-D-Glucose 6-phosphate <=> D-Fructose 6-phosphate (R13199, EC 5.3.1.9). Catalysed by glucose-6-phosphate isomerase: COR50_16310.
* D-Glucose 1-phosphate <=> D-Glucose 6-phosphate (R08639, EC 5.4.2.2). Catalysed by phosphoglucomutase: COR50_13590.
* D-Glucose 6-phosphate <=> D-Glucose. ATP + D-Glucose <=> ADP + D-Glucose 6-phosphate (R00299, EC 2.7.1.2). Catalysed by glucokinase: COR50_19990, COR50_21535.
* D-Glucono-1,5-lactone <=> D-Gluconic acid. D-Glucono-1,5-lactone + H2O <=> D-Gluconic acid (R01519, EC 3.1.1.17). Catalysed by gluconolactonase: COR50_05865.
* D-Gluconic acid <=> 6-Phospho-D-gluconate. ATP + D-Gluconic acid <=> ADP + 6-Phospho-D-gluconate (R01737, EC 2.7.1.12). Catalysed by gluconokinase: COR50_05505.
* D-Glucose 6-phosphate <=> D-Fructose 6-phosphate (R00771, EC 5.3.1.9). Catalysed by glucose-6-phosphate isomerase: COR50_16310.
* 1D-myo-Inositol 3-phosphate <=> myo-Inositol. 1D-myo-Inositol 3-phosphate + H2O <=> myo-Inositol + Orthophosphate (R01187, EC 3.1.3.25). Catalysed by myo-inositol-1(or 4)-monophosphatase: COR50_03460, COR50_17445.
* Starch <=> D-Glucose 1-phosphate. Starch + Orthophosphate <=> Amylose + D-Glucose 1-phosphate (R02111, EC 2.4.1.1). Catalysed by 4-alpha-glucanotransferase: COR50_12760.
* L-Homoserine <=> O-Succinyl-L-homoserine. Succinyl-CoA + L-Homoserine <=> CoA + O-Succinyl-L-homoserine (R01777, EC 2.3.1.46). Catalysed by homoserine O-acetyltransferase/O-succinyltransferase: metX (COR50_15355).
* Succinate <=> Succinyl-CoA. ATP + Succinate + CoA <=> ADP + Orthophosphate + Succinyl-CoA (R00405, EC 6.2.1.5). Catalysed by succinyl-CoA synthetase alpha subunit: COR50_02050; succinyl-CoA synthetase beta subunit: COR50_21905.
* Succinate <=> Fumarate. Quinone + Succinate <=> Hydroquinone + Fumarate (R02164, EC 1.3.5.1). Catalysed by succinate dehydrogenase flavoprotein subunit: sdhA (COR50_21390); succinate dehydrogenase iron-sulfur subunit: COR50_21385; succinate dehydrogenase cytochrome b subunit: COR50_21395.
* L-Threonine <=> Glycine. L-Threonine <=> Glycine + Acetaldehyde (R00751, EC 4.1.2.48). Catalysed by threonine aldolase: COR50_12240.
* L-Threonine <=> 2-Oxobutanoate. L-Threonine <=> 2-Oxobutanoate + Ammonia (R00996, EC 4.3.1.19). Catalysed by threonine dehydratase: COR50_10970.
* Links Echinenone and 3'-Hydroxyechinenone. Echinenone + 2 Reduced ferredoxin + H+ + Oxygen <=> 3'-Hydroxyechinenone + 2 Oxidized ferredoxin + H2O (R07561, EC 1.14.15.24). Catalysed by beta-carotene 3-hydroxylase: COR50_11725.
* Links 3'-Hydroxyechinenone and Adonixanthin. 3'-Hydroxyechinenone + 2 Reduced ferredoxin + H+ + Oxygen <=> Adonixanthin + 2 Oxidized ferredoxin + H2O (R07569, EC 1.14.15.24). Catalysed by beta-carotene 3-hydroxylase: COR50_11725.
* Echinenone <=> 3-Hydroxyechinenone. Echinenone + 2 Reduced ferredoxin + H+ + Oxygen <=> 3-Hydroxyechinenone + 2 Oxidized ferredoxin + H2O (R07562, EC 1.14.15.24). Catalysed by beta-carotene 3-hydroxylase: COR50_11725.
* 3-Hydroxyechinenone <=> Adonixanthin. 3-Hydroxyechinenone + 2 Reduced ferredoxin + H+ + Oxygen <=> Adonixanthin + 2 Oxidized ferredoxin + H2O (R07570, EC 1.14.15.24). Catalysed by beta-carotene 3-hydroxylase: COR50_11725.
* Penicillin <=> 6-Aminopenicillanate. Penicillin + H2O <=> Carboxylate + 6-Aminopenicillanate (R02170, EC 3.5.1.11). Catalysed by penicillin G amidase: COR50_20220.
* Fe-coproporphyrin III <=> Coproporphyrin III. Fe-coproporphyrin III + 2 H+ <=> Coproporphyrin III + Fe2+ (R11329, EC 4.99.1.9). Catalysed by protoporphyrin/coproporphyrin ferrochelatase: COR50_11230.
* Aminofructose 6-phosphate <=> Iminoerythrose 4-phosphate. Aminofructose 6-phosphate + D-Ribose 5-phosphate <=> Iminoerythrose 4-phosphate + Sedoheptulose 7-phosphate (R06590, EC 2.2.1.1). Catalysed by transketolase: COR50_06825, COR50_07630.
* AMP <=> ADP. ATP + AMP <=> 2 ADP (R00127, EC 2.7.4.3). Catalysed by adenylate kinase: COR50_05590.
* IMP <=> 1-(5'-Phosphoribosyl)-5-formamido-4-imidazolecarboxamide. IMP + H2O <=> 1-(5'-Phosphoribosyl)-5-formamido-4-imidazolecarboxamide (R01127, EC 3.5.4.10). Catalysed by phosphoribosylaminoimidazolecarboxamide formyltransferase / IMP cyclohydrolase: COR50_06185.
* IMP <=> Xanthosine 5'-phosphate. IMP + NAD+ + H2O <=> Xanthosine 5'-phosphate + NADH + H+ (R01130, EC 1.1.1.205). Catalysed by IMP dehydrogenase: COR50_09080.
* Xanthosine 5'-phosphate <=> Xanthine. Xanthosine 5'-phosphate + Diphosphate <=> Xanthine + 5-Phospho-alpha-D-ribose 1-diphosphate (R02142, EC 2.4.2.8). Catalysed by hypoxanthine phosphoribosyltransferase: hpt (COR50_09255).
* Xanthosine 5'-phosphate <=> Xanthosine. Xanthosine 5'-phosphate + H2O <=> Xanthosine + Orthophosphate (R02719, EC 3.1.3.5). Catalysed by 5'/3'-nucleotidase: COR50_01435.
* Xanthosine <=> Xanthine. Xanthosine + Orthophosphate <=> Xanthine + alpha-D-Ribose 1-phosphate (R02297, EC 2.4.2.1). Catalysed by purine-nucleoside phosphorylase: COR50_21900.
* L-Asparagine <=> L-Aspartate. L-Asparagine + H2O <=> L-Aspartate + Ammonia (R00485, EC 3.5.1.1). Catalysed by L-asparaginase: ansB (COR50_04425), COR50_07410; L-asparaginase / beta-aspartyl-peptidase: COR50_16680.
* Sulfate <=> Adenylyl sulfate. ATP + Sulfate <=> Diphosphate + Adenylyl sulfate (R00529, EC 2.7.7.4). Catalysed by sulfate adenylyltransferase subunit 1: COR50_12410; sulfate adenylyltransferase subunit 2: COR50_12415.
* Ethanol <=> Acetaldehyde. Ethanol + NADP+ <=> Acetaldehyde + NADPH + H+ (R00746, EC 1.1.1.2). Catalysed by alcohol dehydrogenase (NADP+): COR50_01120.
* 5-Phosphoribosylamine <=> 5-Phospho-alpha-D-ribose 1-diphosphate. 5-Phosphoribosylamine + Diphosphate + L-Glutamate <=> L-Glutamine + 5-Phospho-alpha-D-ribose 1-diphosphate + H2O (R01072, EC 2.4.2.14). Catalysed by amidophosphoribosyltransferase: COR50_04440.
* L-Leucine <=> 4-Methyl-2-oxopentanoate. L-Leucine + 2-Oxoglutarate <=> 4-Methyl-2-oxopentanoate + L-Glutamate (R01090, EC 2.6.1.42). Catalysed by branched-chain amino acid aminotransferase: COR50_09660, COR50_10945.
* alpha-D-Glucose <=> beta-D-Glucose (R01602, EC 5.1.3.3). Catalysed by aldose 1-epimerase: COR50_03645, COR50_11040.
* beta-D-Glucose <=> beta-D-Glucose 6-phosphate. ATP + beta-D-Glucose <=> ADP + beta-D-Glucose 6-phosphate (R01600, EC 2.7.1.2). Catalysed by glucokinase: COR50_19990, COR50_21535.
* Apo-[acyl-carrier protein] <=> Acyl-carrier protein. CoA + Apo-[acyl-carrier protein] <=> Adenosine 3',5'-bisphosphate + Acyl-carrier protein (R01625, EC 2.7.8.7). Catalysed by holo-[acyl-carrier protein] synthase: acpS (COR50_10750).
* alpha-D-Glucose <=> alpha-D-Glucose 6-phosphate. ATP + alpha-D-Glucose <=> ADP + alpha-D-Glucose 6-phosphate (R01786, EC 2.7.1.2). Catalysed by glucokinase: COR50_19990, COR50_21535.
* N-Acetylornithine <=> N-Acetyl-L-glutamate 5-semialdehyde. N-Acetylornithine + 2-Oxoglutarate <=> N-Acetyl-L-glutamate 5-semialdehyde + L-Glutamate (R02283, EC 2.6.1.11). Catalysed by acetylornithine/N-succinyldiaminopimelate aminotransferase: COR50_21490.
* Prunasin <=> Mandelonitrile. Prunasin + H2O <=> Mandelonitrile + D-Glucose (R02558, EC 3.2.1.21). Catalysed by beta-glucosidase: COR50_10570.
* Prunasin <=> Amygdalin. Prunasin + D-Glucose <=> Amygdalin + H2O (R02985, EC 3.2.1.21). Catalysed by beta-glucosidase: COR50_10570.
* (S)-3-Hydroxybutanoyl-CoA <=> Crotonoyl-CoA. (S)-3-Hydroxybutanoyl-CoA <=> Crotonoyl-CoA + H2O (R03026, EC 4.2.1.150, 4.2.1.17). Catalysed by enoyl-CoA hydratase: COR50_11920; short-chain-enoyl-CoA hydratase: COR50_07450.
* 5-Phosphoribosylamine <=> 5'-Phosphoribosylglycinamide. ATP + 5-Phosphoribosylamine + Glycine <=> ADP + Orthophosphate + 5'-Phosphoribosylglycinamide (R04144, EC 6.3.4.13). Catalysed by phosphoribosylamine---glycine ligase: COR50_07575.
* 5'-Phosphoribosylglycinamide <=> 5'-Phosphoribosyl-N-formylglycinamide. 10-Formyltetrahydrofolate + 5'-Phosphoribosylglycinamide <=> Tetrahydrofolate + 5'-Phosphoribosyl-N-formylglycinamide (R04325, EC 2.1.2.2). Catalysed by phosphoribosylglycinamide formyltransferase 1: COR50_03880.
* 5'-Phosphoribosyl-N-formylglycinamide <=> 2-(Formamido)-N1-(5'-phosphoribosyl)acetamidine. ATP + 5'-Phosphoribosyl-N-formylglycinamide + L-Glutamine + H2O <=> ADP + Orthophosphate + 2-(Formamido)-N1-(5'-phosphoribosyl)acetamidine + L-Glutamate (R04463, EC 6.3.5.3). Catalysed by phosphoribosylformylglycinamidine synthase subunit PurS: COR50_09125; phosphoribosylformylglycinamidine synthase subunit PurQ / glutaminase: COR50_08070; phosphoribosylformylglycinamidine synthase subunit PurL: COR50_09990.
* 2-(Formamido)-N1-(5'-phosphoribosyl)acetamidine <=> Aminoimidazole ribotide. ATP + 2-(Formamido)-N1-(5'-phosphoribosyl)acetamidine <=> ADP + Orthophosphate + Aminoimidazole ribotide (R04208, EC 6.3.3.1). Catalysed by phosphoribosylformylglycinamidine cyclo-ligase: COR50_21330.
* 5-Carboxyamino-1-(5-phospho-D-ribosyl)imidazole <=> 1-(5-Phospho-D-ribosyl)-5-amino-4-imidazolecarboxylate (R07405, EC 5.4.99.18). Catalysed by 5-(carboxyamino)imidazole ribonucleotide mutase: purE (COR50_15845).
* 1-(5-Phospho-D-ribosyl)-5-amino-4-imidazolecarboxylate <=> 1-(5'-Phosphoribosyl)-5-amino-4-(N-succinocarboxamide)-imidazole. ATP + 1-(5-Phospho-D-ribosyl)-5-amino-4-imidazolecarboxylate + L-Aspartate <=> ADP + Orthophosphate + 1-(5'-Phosphoribosyl)-5-amino-4-(N-succinocarboxamide)-imidazole (R04591, EC 6.3.2.6). Catalysed by phosphoribosylaminoimidazole-succinocarboxamide synthase: COR50_16325.
* 1-(5'-Phosphoribosyl)-5-amino-4-(N-succinocarboxamide)-imidazole <=> 1-(5'-Phosphoribosyl)-5-amino-4-imidazolecarboxamide. 1-(5'-Phosphoribosyl)-5-amino-4-(N-succinocarboxamide)-imidazole <=> Fumarate + 1-(5'-Phosphoribosyl)-5-amino-4-imidazolecarboxamide (R04559, EC 4.3.2.2). Catalysed by adenylosuccinate lyase: COR50_14555.
* 1-(5'-Phosphoribosyl)-5-amino-4-imidazolecarboxamide <=> 1-(5'-Phosphoribosyl)-5-formamido-4-imidazolecarboxamide. 10-Formyltetrahydrofolate + 1-(5'-Phosphoribosyl)-5-amino-4-imidazolecarboxamide <=> Tetrahydrofolate + 1-(5'-Phosphoribosyl)-5-formamido-4-imidazolecarboxamide (R04560, EC 2.1.2.3). Catalysed by phosphoribosylaminoimidazolecarboxamide formyltransferase / IMP cyclohydrolase: COR50_06185.
* (2S,3S)-3-Hydroxy-2-methylbutanoyl-CoA <=> 2-Methylbut-2-enoyl-CoA. (2S,3S)-3-Hydroxy-2-methylbutanoyl-CoA <=> 2-Methylbut-2-enoyl-CoA + H2O (R04204, EC 4.2.1.17). Catalysed by enoyl-CoA hydratase: COR50_11920.
* 2-Octaprenyl-6-methoxy-1,4-benzoquinone <=> 2-Octaprenyl-3-methyl-6-methoxy-1,4-benzoquinone. 2-Octaprenyl-6-methoxy-1,4-benzoquinone + S-Adenosyl-L-methionine <=> 2-Octaprenyl-3-methyl-6-methoxy-1,4-benzoquinone + S-Adenosyl-L-homocysteine (R04990). Catalysed by demethylmenaquinone methyltransferase / 2-methoxy-6-polyprenyl-1,4-benzoquinol methylase: COR50_01575.
* Lathosterol <=> 7-Dehydrocholesterol. Lathosterol + 2 Ferrocytochrome b5 + Oxygen + 2 H+ <=> 7-Dehydrocholesterol + 2 Ferricytochrome b5 + 2 H2O (R07215, EC 1.14.19.20). Catalysed by Delta7-sterol 5-desaturase: COR50_14320.
* Sucrose <=> D-Fructose. Sucrose + H2O <=> D-Fructose + D-Glucose (R00801, EC 3.2.1.20). Catalysed by alpha-glucosidase: COR50_04545, COR50_16085.
* (S)-3-Methyl-2-oxopentanoic acid + Enzyme N6-(lipoyl)lysine <=> [Dihydrolipoyllysine-residue (2-methylpropanoyl)transferase] S-(2-methylbutanoyl)dihydrolipoyllysine + CO2 (R04225, EC 1.2.4.4). Catalysed by 2-oxoisovalerate dehydrogenase E1 component: COR50_09495.
* Prephytoene diphosphate <=> all-trans-Phytoene + Diphosphate (R07270, EC 2.5.1.32). Catalysed by 15-cis-phytoene synthase: COR50_11720.
* Episterol + 2 Ferrocytochrome b5 + Oxygen + 2 H+ <=> 5,7,24(28)-Ergostatrienol + 2 Ferricytochrome b5 + 2 H2O (R07505). Catalysed by Delta7-sterol 5-desaturase: COR50_14320.
* Enzyme N6-(dihydrolipoyl)lysine + NAD+ <=> Enzyme N6-(lipoyl)lysine + NADH + H+ (R07618, EC 1.8.1.4). Catalysed by dihydrolipoyl dehydrogenase: lpdA.

## Other genes on the map
* plsX (COR50_11980): phosphate acyltransferase PlsX [K03621; EC 2.3.1.274]

## Modules complete in this genome
* Lysine biosynthesis, DAP aminotransferase pathway, aspartate => lysine (M00527)
* Valine/isoleucine biosynthesis, pyruvate => valine / 2-oxobutanoate => isoleucine (M00019)
* Tryptophan biosynthesis, chorismate => tryptophan (M00023)
* C10-C20 isoprenoid biosynthesis, bacteria (M00364)
* Histidine biosynthesis, PRPP => histidine (M00026)
* Pantothenate biosynthesis, valine/L-aspartate => pantothenate (M00119)
* Threonine biosynthesis, aspartate => homoserine => threonine (M00018)
* Heme biosynthesis, plants and bacteria, glutamate => heme (M00121)
* C5 isoprenoid biosynthesis, non-mevalonate pathway (M00096)
* Lycopene biosynthesis, geranylgeranyl-PP => lycopene (M00097)
* Leucine biosynthesis, 2-oxoisovalerate => 2-oxoisocaproate (M00432)
* dTDP-L-Rha biosynthesis, Glc-1P => dTDP-L-Rha (M00793)
* Zeaxanthin biosynthesis, lycopene => beta-carotene => zeaxanthin (M01045)
